reduced_model_S16 (LewisLabUCSD/iCHO3K): BETA-ALANINE METABOLISM
Organism: an organism or community that the file does not name
9 reactions and 23 genes.

- h2o + NAD+ + 4-aminobutanal → 2 H+ + NADH + 4-aminobutanoate in the mitochondrion. Aminobutyraldehyde dehydrogenase (mitochondrial) (EC 1.2.1.-, 1.2.1.19, 1.2.1.3), encoded by Aldh2.
- h2o + acryloyl-coa(4-) → 3-hydroxypropionyl-coa in the mitochondrion. Propenoyl-CoA hydrolase (m) (EC 4.2.1.116, 4.2.1.17), encoded by Echs1 or (Hadha and Hadhb) or Auh or Ehhadh.
- h2o + 3-hydroxypropionyl-coa → CoA + H+ + 3-hydroxypropanoate in the mitochondrion. 3-hydroxyisobutyryl-Coenzyme A hydrolase (mitochondrial) (EC 3.1.2.4), encoded by Hibch.
- h2o + o2 + spermidine → hydrogen peroxide + 4-aminobutanal + 1 3 diaminopropane c3h12n2 in the cytosol. Spermidine:(acceptor) oxidoreductase, encoded by Smox.
- h2o + o2 + 1 3 diaminopropane c3h12n2 → ammonium + hydrogen peroxide + beta-aminopropion aldehyde in the cytosol. 1,3-Diaminopropane:oxygen oxidoreductase (deaminating), encoded by Aoc3 or LOC100771382 or Aoc2 or LOC100763954.
- h2o + NAD+ + beta-aminopropion aldehyde → 2 H+ + NADH + beta-alanine in the cytosol. beta-Aminopropion aldehyde:NAD+ oxidoreductase, encoded by LOC100757658 or Aldh7a1 or Aldh9a1 or Aldh1b1 or Aldh1a2 or LOC100761706.
- atp c10h12n5o13p3 + beta-alanine + l-histidine → H+ + phosphate + adp c10h12n5o10p2 + l-carnosine in the cytosol. carnosine synthase, encoded by Carns1.
- h2o + l-carnosine → beta-alanine + l-histidine in the cytosol. Nalpha-(beta-alanyl)-L-histidine hydrolase IR, encoded by Cndp1 or Cndp2.
- h2o + NAD+ + 4-aminobutanal → 2 H+ + NADH + 4-aminobutanoate in the cytosol. Aminobutyraldehyde dehydrogenase (EC 1.2.1.-, 1.2.1.19, 1.2.1.3), encoded by Aldh9a1 or LOC100761706 or LOC100768367 or LOC100768654.

Genes: Aoc3, LOC100771382, Aoc2, LOC100763954, Aldh9a1, LOC100761706, LOC100768367, LOC100768654, Aldh2, LOC100757658, Aldh7a1, Aldh1b1, Aldh1a2, Carns1, Cndp1, Cndp2, Echs1, Hadha, Hadhb, Auh, Ehhadh, Smox, Hibch